Path2Models BMID000000140460: Cysteine and methionine metabolism
Organism: Mycobacterium abscessus (strain ATCC 19977 / DSM 44196)
31 reactions and 41 genes.
The model assigns no subsystems; reactions are grouped by the KEGG pathway of their KEGG reaction, so a group may be only a fragment of its pathway. Arrows are two-way because the pipeline did not curate directions.

1. L-serine hydro-lyase (adding homocysteine; L-cystathionine-forming) (MNXR1363_i), EC 4.2.1.22
   H2O + L-cystathionine dizwitterion ⇌ homocysteine zwitterion + L-serine  (intracellular)
   Genes: MAB_RS06220 [MAB_1195] or MetaCyc_GJTG_411_MONOMER or MetaCyc_GJTG_456_MONOMER or MetaCyc_GJTG_1199_MONOMER or MetaCyc_GJTG_1277_MONOMER or MetaCyc_GJTG_1486_MONOMER
   KEGG R01290

2. O4-succinyl-L-homoserine:hydrogen sulfide S-(3-amino-3-carboxypropyl)transferase (MNXR32404_i), EC 2.5.1.-, 2.5.1.48, 4.2.99.9
   O-succinyl-L-homoserinate(1-) + hydrogen sulfide ⇌ homocysteine zwitterion + succinate(2-)  (intracellular)
   Genes: MAB_RS21500 [MAB_4242c] or MAB_RS06230 [MAB_1197] or MetaCyc_GJTG_4261_MONOMER
   KEGG R01288

3. 5-Methyltetrahydrofolate:L-homocysteine S-methyltransferase (MNXR3495_i), EC 2.1.1.13, 2.1.1.14
   L-methionine zwitterion + (6S)-5,6,7,8-tetrahydrofolate ⇌ homocysteine zwitterion + 5-methyltetrahydrofolate(2-)  (intracellular)
   Genes: metH [MAB_2129] or metE [MAB_4623c] or MetaCyc_GJTG_2141_MONOMER
   KEGG R00946

4. 5-Methyltetrahydropteroyltri-L-glutamate:L-homocysteine S-methyltransferase (MNXR7613_i), EC 2.1.1.14
   homocysteine zwitterion + 5-methyltetrahydropteroyltri-L-glutamate(4-) ⇌ tetrahydropteroyltri-L-glutamate(4-) + L-methionine zwitterion  (intracellular)
   Genes: metE [MAB_4623c] or metH [MAB_2129] or MetaCyc_GJTG_3368_MONOMER or MetaCyc_GJTG_4639_MONOMER
   KEGG R04405

5. ATP:L-methionine S-adenosyltransferase (MNXR3487_i), EC 2.5.1.6
   H2O + ATP + L-methionine zwitterion ⇌ diphosphate(3-) + S-adenosyl-L-methionine + phosphate  (intracellular)
   Genes: metK [MAB_2820c] or MetaCyc_GJTG_2833_MONOMER
   KEGG R00177

6. S-Adenosyl-L-methionine:L-homocysteine S-methyltransferase (MNXR2929_i), EC 2.1.1.-, 2.1.1.10
   H(+) + S-adenosyl-L-homocysteine + L-methionine zwitterion ⇌ homocysteine zwitterion + S-adenosyl-L-methionine  (intracellular)
   Genes: metH [MAB_2129] or metE [MAB_4623c]
   KEGG R00650

7. S-Adenosyl-L-homocysteine hydrolase (MNXR578_i), EC 3.3.1.1
   S-adenosyl-L-homocysteine + H2O ⇌ homocysteine zwitterion + adenosine  (intracellular)
   Genes: ahcY [MAB_3595c] or MetaCyc_GJTG_3612_MONOMER
   KEGG R00192

8. O-acetyl-L-homoserine acetate-lyase (L-homocysteine forming) (MNXR14935_i), EC 2.5.1.49
   H(+) + thioredoxin + trioxidosulfanidosulfate(1-) + O-acetyl-L-homoserine zwitterion ⇌ homocysteine zwitterion + thioredoxin disulfide + acetate + HSO(3)(-)  (intracellular)
   Genes: MAB_RS06230 [MAB_1197] or MAB_RS18690 [MAB_3687]
   KEGG R02026

9. O3-acetyl-L-serine:hydrogen-sulfide 2-amino-2-carboxyethyltransferase (MNXR30965_i), EC 2.5.1.47, 2.5.1.49, 2.5.1.65, 4.2.99.8
   acetate + L-cysteine zwitterion ⇌ O-acetyl-L-serine zwitterion + hydrogen sulfide  (intracellular)
   Genes: cds1 [MAB_0406c] or MAB_RS06600 [MAB_1273] or MAB_RS07635 [MAB_1480] or MetaCyc_GJTG_411_MONOMER or MetaCyc_GJTG_456_MONOMER or MetaCyc_GJTG_1277_MONOMER or MetaCyc_GJTG_1486_MONOMER
   KEGG R00897

10. O3-Acetyl-L-serine acetate-lyase (adding hydrogen sulfide) (MNXR1354_i), EC 2.5.1.47, 2.5.1.48
   H(+) + S-sulfo-L-cysteine + acetate ⇌ trioxidosulfanidosulfate(1-) + O-acetyl-L-serine zwitterion  (intracellular)
   Genes: MAB_RS07635 [MAB_1480] or MetaCyc_GJTG_411_MONOMER or MetaCyc_GJTG_456_MONOMER or MetaCyc_GJTG_1277_MONOMER or MetaCyc_GJTG_1486_MONOMER
   KEGG R03132

11. acetyl-CoA:L-serine O-acetyltransferase (MNXR4808_i), EC 2.3.1.30
   CoA + O-acetyl-L-serine zwitterion ⇌ acetyl-CoA(4-) + L-serine  (intracellular)
   KEGG R00586

12. Acetyl-CoA:L-homoserine O-acetyltransferase (MNXR3046_i), EC 2.3.1.31
   CoA + O-acetyl-L-homoserine zwitterion ⇌ acetyl-CoA(4-) + L-homoserine zwitterion  (intracellular)
   Genes: metX [MAB_3688] or MetaCyc_GJTG_3704_MONOMER
   KEGG R01776

13. L-Homoserine:NAD+ oxidoreductase (MNXR3044_i), EC 1.1.1.3
   H(+) + NADH(2-) + L-aspartate 4-semialdehyde ⇌ L-homoserine zwitterion + NAD(+)  (intracellular)
   Genes: MAB_RS07395 [MAB_1435]
   KEGG R01773

14. L-homoserine:NADP+ oxidoreductase (MNXR3045_i), EC 1.1.1.3
   H(+) + L-aspartate 4-semialdehyde + NADPH ⇌ L-homoserine zwitterion + NADP(+)  (intracellular)
   Genes: MAB_RS07395 [MAB_1435] or MetaCyc_GJTG_1438_MONOMER
   KEGG R01775

15. L-Aspartate-4-semialdehyde:NADP+ oxidoreductase (phosphorylating) (MNXR832_i), EC 1.2.1.11
   H(+) + 4-phosphonato-L-aspartic acid(2-) + NADPH ⇌ L-aspartate 4-semialdehyde + NADP(+) + phosphate  (intracellular)
   Genes: MAB_RS01880 [MAB_0344] or MetaCyc_GJTG_348_MONOMER
   KEGG R02291

16. 3-Mercaptopyruvate:cyanide sulfurtransferase (MNXR5885_i), EC 2.8.1.2
   pyruvate + trioxidosulfanidosulfate(1-) ⇌ 3-mercaptopyruvate + HSO(3)(-)  (intracellular)
   Genes: MAB_RS00505 [MAB_0071c] or MAB_RS03885 [MAB_0740c] or MAB_RS18460 [MAB_3641]
   KEGG R03105

17. L-Cysteine hydrogen-sulfide-lyase (deaminating; pyruvate-forming) (MNXR32753_i), EC 4.1.99.1, 4.4.1.1, 4.4.1.8
   H2O + L-cysteine zwitterion ⇌ H(+) + NH4(+) + pyruvate + hydrogen sulfide  (intracellular)
   Genes: MAB_RS16655 [MAB_3287c] or MetaCyc_GJTG_3301_MONOMER or MetaCyc_GJTG_4688_MONOMER
   KEGG R00782

18. O-acetyl-L-homoserine:hydrogen sulfide S-(3-amino-3-carboxypropyl)transferase (MNXR30666_i), EC 2.5.1.49, 4.2.99.10, 4.2.99.8
   O-acetyl-L-homoserine zwitterion + hydrogen sulfide ⇌ homocysteine zwitterion + acetate  (intracellular)
   Genes: MAB_RS18690 [MAB_3687] or MAB_RS06230 [MAB_1197] or MetaCyc_GJTG_3703_MONOMER
   KEGG R01287

19. O-Acetyl-L-homoserine succinate-lyase (adding cysteine) (MNXR3488_i), EC 2.5.1.48, 2.5.1.49, 4.2.99.9
   H(+) + acetate + L-cystathionine dizwitterion ⇌ L-cysteine zwitterion + O-acetyl-L-homoserine zwitterion  (intracellular)
   Genes: MAB_RS06230 [MAB_1197] or MetaCyc_GJTG_1201_MONOMER
   KEGG R03217

20. L-cystathionine cysteine-lyase (deaminating; 2-oxobutanoate-forming) (MNXR1358_i), EC 4.4.1.1
   H2O + L-cystathionine dizwitterion ⇌ NH4(+) + 2-oxobutanoate + L-cysteine zwitterion  (intracellular)
   Genes: MAB_RS16655 [MAB_3287c] or MetaCyc_GJTG_3301_MONOMER or MetaCyc_GJTG_4688_MONOMER
   KEGG R01001

21. O-Succinyl-L-homoserine succinate-lyase (deaminating; 2-oxobutanoate-forming) (MNXR4845_i), EC 2.5.1.48, 4.2.99.9
   H(+) + H2O + O-succinyl-L-homoserinate(1-) ⇌ 2 H(+) + NH4(+) + 2-oxobutanoate + succinate(2-)  (intracellular)
   Genes: MAB_RS06230 [MAB_1197] or MetaCyc_GJTG_1201_MONOMER
   KEGG R00999

22. L-Cystine L-Cysteine-lyase (deaminating) (MNXR1351_i), EC 4.4.1.1, 4.4.1.8
   H2O + L-cystine zwitterion ⇌ NH4(+) + pyruvate + 3-disulfanyl-L-alanine zwitterion  (intracellular)
   Genes: MAB_RS16655 [MAB_3287c]
   KEGG R02408

23. L-cystathionine L-homocysteine-lyase (deaminating; pyruvate-forming) (MNXR1361_i), EC 4.4.1.8
   H2O + L-cystathionine dizwitterion ⇌ homocysteine zwitterion + NH4(+) + pyruvate  (intracellular)
   Genes: MetaCyc_GJTG_1201_MONOMER
   KEGG R01286

24. Trimethylaminoacetate:L-homosysteine S-methyltransferase (MNXR949_i), EC 2.1.1.5
   homocysteine zwitterion + betaine ⇌ N,N-dimethylglycine zwitterion + L-methionine zwitterion  (intracellular)
   Genes: metH [MAB_2129] or metE [MAB_4623c]
   KEGG R02821

25. S-(5-deoxy-D-ribos-5-yl)-L-homocysteine homocysteine-lyase [(4S)-4,5-dihydroxypentan-2,3-dione-forming] (MNXR4623_i), EC 4.4.1.21
   homocysteine zwitterion + (S)-4,5-dihydroxypentane-2,3-dione ⇌ S-(5-deoxy-D-ribos-5-yl)-L-homocysteine zwitterion  (intracellular)
   KEGG R01291

26. S-Adenosyl-L-homocysteine homocysteinylribohydrolase (MNXR579_i), EC 3.2.2.9
   adenine + S-(5-deoxy-D-ribos-5-yl)-L-homocysteine zwitterion ⇌ S-adenosyl-L-homocysteine + H2O  (intracellular)
   KEGG R00194

27. O-Succinyl-L-homoserine succinate-lyase (adding cysteine) (MNXR4843_i), EC 2.5.1.48, 4.2.99.9
   H(+) + succinate(2-) + L-cystathionine dizwitterion ⇌ L-cysteine zwitterion + O-succinyl-L-homoserinate(1-)  (intracellular)
   Genes: MAB_RS06230 [MAB_1197] or MetaCyc_GJTG_1201_MONOMER
   KEGG R03260

28. ATP:L-aspartate 4-phosphotransferase (MNXR861_i), EC 2.7.2.4
   ATP + L-aspartate(1-) ⇌ 4-phosphonato-L-aspartic acid(2-) + ADP  (intracellular)
   Genes: MAB_RS01875 [MAB_0343] or MetaCyc_GJTG_347_MONOMER
   KEGG R00480

29. S-methyl-5'-thioadenosine:phosphate S-methyl-5-thio-alpha-D-ribosyl-transferase (MNXR3639_i), EC 2.4.2.28
   adenine + S-methyl-5-thio-alpha-D-ribose 1-phosphate(2-) ⇌ 5'-S-methyl-5'-thioadenosine + phosphate  (intracellular)
   Genes: MAB_RS20060 [MAB_3956c] or MetaCyc_GJTG_3976_MONOMER
   KEGG R01402

30. 5-Methylthio-5-deoxy-D-ribose-1-phosphate ketol-isomerase (MNXR3650_i), EC 5.3.1.23
   S-methyl-5-thio-alpha-D-ribose 1-phosphate(2-) ⇌ S-methyl-5-thio-D-ribulose 1-phosphate(2-)  (intracellular)
   KEGG R04420

31. L-cysteate:2-oxoglutarate aminotransferase (MNXR31786_i), EC 2.6.1.1
   2-oxoglutarate + L-cysteate(1-) ⇌ 3-sulfonatopyruvate(2-) + L-glutamate  (intracellular)
   Genes: MetaCyc_GJTG_690_MONOMER
   KEGG R02433